One subsystem of AGORA2 Mycobacterium abscessus 9808, a genome-scale metabolic model of Mycobacterium abscessus 9808, version 2.01: 149 reactions and 89 genes (part 2 of 2).
Reactions are grouped by the subsystem they have in other AGORA2 strains.

reaction | equation | compartment | EC | gene rule | PMID
enoyl-[acyl-carrier-protein] reductase (NADPH) (n-C16:0) | proton + Nicotinamide adenine dinucleotide phosphate - reduced + trans-Hexadec-2-enoyl-[acyl-carrier protein] → Nicotinamide adenine dinucleotide phosphate + Palmitoyl-ACP (n-C16:0ACP) | cytoplasm | 1.3.1.10 | D498_RS0108905 | -
enoyl-[acyl-carrier-protein] reductase (NADH) (n-C18:0) | proton + Nicotinamide adenine dinucleotide - reduced + trans-octadec-2-enoyl-[acyl-carrier protein] → Nicotinamide adenine dinucleotide + Octadecanoyl-ACP (n-C18:0ACP) | cytoplasm | 1.3.1.9 | D498_RS0118130 | -
enoyl-[acyl-carrier-protein] reductase (NADPH) (n-C18:0) | proton + Nicotinamide adenine dinucleotide phosphate - reduced + trans-octadec-2-enoyl-[acyl-carrier protein] → Nicotinamide adenine dinucleotide phosphate + Octadecanoyl-ACP (n-C18:0ACP) | cytoplasm | 1.3.1.10 | D498_RS0108905 | -
enoyl-[acyl-carrier-protein] reductase (NADH) (n-C4:0) | But-2-enoyl-[acyl-carrier protein] + proton + Nicotinamide adenine dinucleotide - reduced → Butyryl-ACP (n-C4:0ACP) + Nicotinamide adenine dinucleotide | cytoplasm | 1.3.1.9 | D498_RS0118130 | -
3-oxoacyl-[acyl-carrier-protein] synthase (n-C6:0) | Butyryl-ACP (n-C4:0ACP) + proton + Malonyl-[acyl-carrier protein] → 3-Oxohexanoyl-[acyl-carrier protein] + acyl carrier protein + Carbon dioxide | cytoplasm | 2.3.1.41 | (D498_RS0115280 or D498_RS0110440 or D498_RS0119870) and (D498_RS0114580 or D498_RS0114570 or D498_RS0102930 or D498_RS0113800) | -
3-oxoacyl-[acyl-carrier-protein] reductase (n-C6:0) | 3-Oxohexanoyl-[acyl-carrier protein] + proton + Nicotinamide adenine dinucleotide phosphate - reduced ⇌ (R)-3-Hydroxyhexanoyl-[acyl-carrier protein] + Nicotinamide adenine dinucleotide phosphate | cytoplasm | 1.1.1.100 | D498_RS0104990 or D498_RS0109355 or D498_RS0111345 or D498_RS0111850 or D498_RS0123360 or D498_RS0110925 or D498_RS0125705 or D498_RS0102130 or D498_RS0123355 or D498_RS0121300 or D498_RS0114590 or D498_RS0118135 or D498_RS0103290 | -
enoyl-[acyl-carrier-protein] reductase (NADPH) (n-C4:0) | But-2-enoyl-[acyl-carrier protein] + proton + Nicotinamide adenine dinucleotide phosphate - reduced → Butyryl-ACP (n-C4:0ACP) + Nicotinamide adenine dinucleotide phosphate | cytoplasm | 1.3.1.10 | D498_RS0108905 | -
4mtpent2eACP[c][e]:nad[c]P+ oxidoreductase (A-specific) | 4-methyl-trans-pent-2-enoyl-ACP + proton + Nicotinamide adenine dinucleotide phosphate - reduced → 4-methyl-pentanoyl-ACP + Nicotinamide adenine dinucleotide phosphate | cytoplasm | 1.3.1.10 | D498_RS0108905 | -
4-methyl-pentanoyl-ACPmalonyl-[acyl-carrier-protein] C-acyltransferase (decarboxylating) | 4-methyl-pentanoyl-ACP + proton + Malonyl-[acyl-carrier protein] → 6-methyl-3-oxo-heptanoyl-ACP + acyl carrier protein + Carbon dioxide | cytoplasm | 2.3.1.41 | (D498_RS0113800 or D498_RS0102930 or D498_RS0114570 or D498_RS0114580) and (D498_RS0110440 or D498_RS0115280 or D498_RS0119870) | -
6-methyl-3-oxo-heptanoyl-ACPNADP+ oxidoreductase | 6-methyl-3-oxo-heptanoyl-ACP + proton + Nicotinamide adenine dinucleotide phosphate - reduced ⇌ 6-methyl-3-hydroxy-heptanoyl-ACP + Nicotinamide adenine dinucleotide phosphate | cytoplasm | 1.1.1.100 | D498_RS0114590 or D498_RS0118135 or D498_RS0103290 or D498_RS0123355 or D498_RS0102130 or D498_RS0121300 or D498_RS0110925 or D498_RS0125705 or D498_RS0104990 or D498_RS0111345 or D498_RS0109355 or D498_RS0111850 or D498_RS0123360 | -
4-methyl-trans-pent-2-enoyl-ACPNAD+ oxidoreductase (A-specific) | 4-methyl-trans-pent-2-enoyl-ACP + proton + Nicotinamide adenine dinucleotide - reduced → 4-methyl-pentanoyl-ACP + Nicotinamide adenine dinucleotide | cytoplasm | 1.3.1.9 | D498_RS0118130 | -
enoyl-[acyl-carrier-protein] reductase (NADH) (n-C6:0) | proton + Nicotinamide adenine dinucleotide - reduced + trans-Hex-2-enoyl-[acyl-carrier protein] → Hexanoyl-ACP (n-C6:0ACP) + Nicotinamide adenine dinucleotide | cytoplasm | 1.3.1.9 | D498_RS0118130 | -
3-oxoacyl-[acyl-carrier-protein] synthase (n-C8:0) | proton + Hexanoyl-ACP (n-C6:0ACP) + Malonyl-[acyl-carrier protein] → 3-Oxooctanoyl-[acyl-carrier protein] + acyl carrier protein + Carbon dioxide | cytoplasm | 2.3.1.41 | (D498_RS0119870 or D498_RS0110440 or D498_RS0115280) and (D498_RS0114580 or D498_RS0114570 or D498_RS0102930 or D498_RS0113800) | -
3-oxoacyl-[acyl-carrier-protein] reductase (n-C8:0) | 3-Oxooctanoyl-[acyl-carrier protein] + proton + Nicotinamide adenine dinucleotide phosphate - reduced ⇌ (R)-3-Hydroxyoctanoyl-[acyl-carrier protein] + Nicotinamide adenine dinucleotide phosphate | cytoplasm | 1.1.1.100 | D498_RS0102130 or D498_RS0123355 or D498_RS0121300 or D498_RS0118135 or D498_RS0103290 or D498_RS0114590 or D498_RS0104990 or D498_RS0111850 or D498_RS0123360 or D498_RS0109355 or D498_RS0111345 or D498_RS0110925 or D498_RS0125705 | -
enoyl-[acyl-carrier-protein] reductase (NADPH) (n-C6:0) | proton + Nicotinamide adenine dinucleotide phosphate - reduced + trans-Hex-2-enoyl-[acyl-carrier protein] → Hexanoyl-ACP (n-C6:0ACP) + Nicotinamide adenine dinucleotide phosphate | cytoplasm | 1.3.1.10 | D498_RS0108905 | -
6mthept2eACP[c][e]:nad[c]P+ oxidoreductase (A-specific) | 6-methyl-trans-hept-2-enoyl-ACP + proton + Nicotinamide adenine dinucleotide phosphate - reduced → 6-methyl-heptanoyl-ACP + Nicotinamide adenine dinucleotide phosphate | cytoplasm | 1.3.1.10 | D498_RS0108905 | -
6-methyl-heptanoyl-ACPmalonyl-[acyl-carrier-protein] C-acyltransferase (decarboxylating) | 6-methyl-heptanoyl-ACP + proton + Malonyl-[acyl-carrier protein] → 8-methyl-3-oxo-nonanoyl-ACP + acyl carrier protein + Carbon dioxide | cytoplasm | 2.3.1.41 | (D498_RS0110440 or D498_RS0115280 or D498_RS0119870) and (D498_RS0114570 or D498_RS0114580 or D498_RS0102930 or D498_RS0113800) | -
8-methyl-3-oxo-nonanoyl-ACPNADP+ oxidoreductase | 8-methyl-3-oxo-nonanoyl-ACP + proton + Nicotinamide adenine dinucleotide phosphate - reduced ⇌ 8-methyl-3-hydroxy-nonanoyl-ACP + Nicotinamide adenine dinucleotide phosphate | cytoplasm | 1.1.1.100 | D498_RS0110925 or D498_RS0125705 or D498_RS0104990 or D498_RS0109355 or D498_RS0111345 or D498_RS0123360 or D498_RS0111850 or D498_RS0114590 or D498_RS0118135 or D498_RS0103290 or D498_RS0102130 or D498_RS0123355 or D498_RS0121300 | -
6-methyl-trans-hept-2-enoyl-ACPNAD+ oxidoreductase (A-specific) | 6-methyl-trans-hept-2-enoyl-ACP + proton + Nicotinamide adenine dinucleotide - reduced → 6-methyl-heptanoyl-ACP + Nicotinamide adenine dinucleotide | cytoplasm | 1.3.1.9 | D498_RS0118130 | -
enoyl-[acyl-carrier-protein] reductase (NADH) (n-C8:0) | proton + Nicotinamide adenine dinucleotide - reduced + trans-Oct-2-enoyl-[acyl-carrier protein] → Nicotinamide adenine dinucleotide + Octanoyl-ACP (n-C8:0ACP) | cytoplasm | 1.3.1.9 | D498_RS0118130 | -
3-oxoacyl-[acyl-carrier-protein] synthase (n-C10:0) | proton + Malonyl-[acyl-carrier protein] + Octanoyl-ACP (n-C8:0ACP) → 3-Oxodecanoyl-[acyl-carrier protein] + acyl carrier protein + Carbon dioxide | cytoplasm | 2.3.1.41 | (D498_RS0102930 or D498_RS0113800 or D498_RS0114570 or D498_RS0114580) and (D498_RS0119870 or D498_RS0115280 or D498_RS0110440) | -
3-oxoacyl-[acyl-carrier-protein] reductase (n-C10:0) | 3-Oxodecanoyl-[acyl-carrier protein] + proton + Nicotinamide adenine dinucleotide phosphate - reduced ⇌ (R)-3-Hydroxydecanoyl-[acyl-carrier protein] + Nicotinamide adenine dinucleotide phosphate | cytoplasm | 1.1.1.100 | D498_RS0104990 or D498_RS0111850 or D498_RS0123360 or D498_RS0111345 or D498_RS0109355 or D498_RS0110925 or D498_RS0125705 or D498_RS0102130 or D498_RS0123355 or D498_RS0121300 or D498_RS0103290 or D498_RS0118135 or D498_RS0114590 | -
enoyl-[acyl-carrier-protein] reductase (NADPH) (n-C8:0) | proton + Nicotinamide adenine dinucleotide phosphate - reduced + trans-Oct-2-enoyl-[acyl-carrier protein] → Nicotinamide adenine dinucleotide phosphate + Octanoyl-ACP (n-C8:0ACP) | cytoplasm | 1.3.1.10 | D498_RS0108905 | -
8mtnon2eACP[c][e]:nad[c]P+ oxidoreductase (A-specific) | 8-methyl-trans-non-2-enoyl-ACP + proton + Nicotinamide adenine dinucleotide phosphate - reduced → 8-methyl-nonanoyl-ACP + Nicotinamide adenine dinucleotide phosphate | cytoplasm | 1.3.1.10 | D498_RS0108905 | -
8-methyl-nonanoyl-ACPmalonyl-[acyl-carrier-protein] C-acyltransferase (decarboxylating) | 8-methyl-nonanoyl-ACP + proton + Malonyl-[acyl-carrier protein] → 10-methyl-3-oxo-undecanoyl-ACP + acyl carrier protein + Carbon dioxide | cytoplasm | 2.3.1.41 | (D498_RS0114570 or D498_RS0114580 or D498_RS0102930 or D498_RS0113800) and (D498_RS0119870 or D498_RS0110440 or D498_RS0115280) | -
10-methyl-3-oxo-undecanoyl-ACPNADP+ oxidoreductase | 10-methyl-3-oxo-undecanoyl-ACP + proton + Nicotinamide adenine dinucleotide phosphate - reduced ⇌ 10-methyl-3-hydroxy-undecanoyl-ACP + Nicotinamide adenine dinucleotide phosphate | cytoplasm | 1.1.1.100 | D498_RS0104990 or D498_RS0109355 or D498_RS0111345 or D498_RS0123360 or D498_RS0111850 or D498_RS0110925 or D498_RS0125705 or D498_RS0123355 or D498_RS0102130 or D498_RS0121300 or D498_RS0114590 or D498_RS0118135 or D498_RS0103290 | -
8-methyl-trans-non-2-enoyl-ACPNAD+ oxidoreductase (A-specific) | 8-methyl-trans-non-2-enoyl-ACP + proton + Nicotinamide adenine dinucleotide - reduced → 8-methyl-nonanoyl-ACP + Nicotinamide adenine dinucleotide | cytoplasm | 1.3.1.9 | D498_RS0118130 | -
3-hydroxyacyl-CoA dehydratase (3-hydroxyisobutyryl-CoA) | 2-Methylprop-2-enoyl-CoA + Water → (S)-3-Hydroxyisobutyryl-CoA | cytoplasm | 4.2.1.17 | D498_RS0110755 or D498_RS0124150 or D498_RS0116895 or D498_RS0125480 or D498_RS0108935 or D498_RS0108925 or D498_RS0106030 or D498_RS0102070 or D498_RS0109500 or D498_RS0102735 or D498_RS0109390 or D498_RS0112305 or D498_RS0121375 or D498_RS0100935 or D498_RS0121365 or D498_RS0114720 or D498_RS0102825 or D498_RS0125320 or D498_RS0124955 or D498_RS0118205 | -
2-Methylprop-2-enoyl-CoA (2-Methylbut-2-enoyl-CoA) | 2-methylcrotonoyl-CoA(4-) + Water ⇌ (2S,3S)-3-hydroxy-2-methylbutanoyl-CoA(4-) | cytoplasm | 4.2.1.17 | D498_RS0124150 or D498_RS0108935 or D498_RS0116895 or D498_RS0125480 or D498_RS0102070 or D498_RS0108925 or D498_RS0106030 or D498_RS0109500 or D498_RS0102735 or D498_RS0121375 or D498_RS0100935 or D498_RS0109390 or D498_RS0112305 or D498_RS0102825 or D498_RS0125320 or D498_RS0124955 or D498_RS0118205 or D498_RS0121365 or D498_RS0114720 or D498_RS0109010 | -
3-hydroxyacyl-CoA dehydrogenase (2-Methylacetoacetyl-CoA) | (2S,3S)-3-hydroxy-2-methylbutanoyl-CoA(4-) + Nicotinamide adenine dinucleotide ⇌ 2-methylacetoacetyl-CoA(4-) + proton + Nicotinamide adenine dinucleotide - reduced | cytoplasm | 1.1.1.35 | (D498_RS0109010 or D498_RS0123190 or D498_RS0108275 or D498_RS0108265) and D498_RS0109010 | -
Fatty-Acid- Coenzyme A Ligase (Tetradecanoate) | ATP + Coenzyme A + tetradecanoate (n-C14:0) → AMP + Diphosphate + Tetradecanoyl-CoA (n-C14:0CoA) | cytoplasm | 6.2.1.3 | D498_RS0103020 or D498_RS0119895 or D498_RS0123210 or D498_RS0114000 or D498_RS0102680 or D498_RS0119350 or D498_RS0100915 or D498_RS0117265 or D498_RS0113430 or D498_RS0110610 or D498_RS0113750 or D498_RS0111530 or D498_RS0111480 or D498_RS0103340 or D498_RS0119960 or D498_RS0114820 or D498_RS0103465 or D498_RS0107455 or D498_RS0102730 or D498_RS0112285 or D498_RS0116025 or D498_RS0120140 or D498_RS0114745 or D498_RS0125405 or D498_RS0111535 or D498_RS0119450 or D498_RS0101835 or D498_RS0107775 or D498_RS0100380 or D498_RS0109270 or D498_RS0102185 or D498_RS0101815 or D498_RS0110435 or D498_RS0125750 or D498_RS0117610 or D498_RS0114310 or D498_RS0100930 | -
C160 Fatty Acid Activation | ATP + Coenzyme A + Hexadecanoate (n-C16:0) → AMP + Palmitoyl-CoA (n-C16:0CoA) + Diphosphate | cytoplasm | 6.2.1.3 | D498_RS0102680 or D498_RS0114000 or D498_RS0103020 or D498_RS0119895 or D498_RS0123210 or D498_RS0119350 or D498_RS0100915 or D498_RS0111480 or D498_RS0113750 or D498_RS0111530 or D498_RS0113430 or D498_RS0110610 or D498_RS0117265 or D498_RS0119960 or D498_RS0114820 or D498_RS0103340 or D498_RS0112285 or D498_RS0120140 or D498_RS0116025 or D498_RS0107455 or D498_RS0102730 or D498_RS0103465 or D498_RS0100380 or D498_RS0101835 or D498_RS0107775 or D498_RS0119450 or D498_RS0125405 or D498_RS0111535 or D498_RS0114745 or D498_RS0101815 or D498_RS0102185 or D498_RS0109270 or D498_RS0100930 or D498_RS0114310 or D498_RS0125750 or D498_RS0117610 or D498_RS0110435 | -
Fatty-Acid- Coenzyme A Ligase (Hexadecenoate) | ATP + Coenzyme A + Hexadecenoate (n-C16:1) ⇌ AMP + Hexadecenoyl-CoA (n-C16:1CoA) + Diphosphate | cytoplasm | - | D498_RS0103340 or D498_RS0114820 or D498_RS0119960 or D498_RS0117265 or D498_RS0110610 or D498_RS0113430 or D498_RS0113750 or D498_RS0111530 or D498_RS0111480 or D498_RS0100915 or D498_RS0119350 or D498_RS0119895 or D498_RS0123210 or D498_RS0103020 or D498_RS0114000 or D498_RS0102680 or D498_RS0110435 or D498_RS0117610 or D498_RS0125750 or D498_RS0114310 or D498_RS0100930 or D498_RS0109270 or D498_RS0102185 or D498_RS0101815 or D498_RS0114745 or D498_RS0111535 or D498_RS0125405 or D498_RS0107775 or D498_RS0101835 or D498_RS0119450 or D498_RS0100380 or D498_RS0103465 or D498_RS0102730 or D498_RS0107455 or D498_RS0116025 or D498_RS0120140 or D498_RS0112285 | -
C180 Fatty Acid Activation | ATP + Coenzyme A + octadecanoate (n-C18:0) → AMP + Diphosphate + Stearoyl-CoA (n-C18:0CoA) | cytoplasm | 6.2.1.3 | D498_RS0109270 or D498_RS0102185 or D498_RS0101815 or D498_RS0110435 or D498_RS0125750 or D498_RS0117610 or D498_RS0114310 or D498_RS0100930 or D498_RS0103465 or D498_RS0107455 or D498_RS0102730 or D498_RS0112285 or D498_RS0116025 or D498_RS0120140 or D498_RS0114745 or D498_RS0111535 or D498_RS0125405 or D498_RS0101835 or D498_RS0107775 or D498_RS0119450 or D498_RS0100380 or D498_RS0117265 or D498_RS0110610 or D498_RS0113430 or D498_RS0113750 or D498_RS0111530 or D498_RS0111480 or D498_RS0103340 or D498_RS0119960 or D498_RS0114820 or D498_RS0103020 or D498_RS0119895 or D498_RS0123210 or D498_RS0114000 or D498_RS0102680 or D498_RS0119350 or D498_RS0100915 | -
C181 Fatty Acid Activation | ATP + Coenzyme A + octadecenoate (n-C18:1) → AMP + Octadecenoyl-CoA (n-C18:1CoA) + Diphosphate | cytoplasm | 6.2.1.3 | D498_RS0119350 or D498_RS0100915 or D498_RS0102680 or D498_RS0103020 or D498_RS0119895 or D498_RS0123210 or D498_RS0114000 or D498_RS0119960 or D498_RS0114820 or D498_RS0103340 or D498_RS0111530 or D498_RS0113750 or D498_RS0111480 or D498_RS0117265 or D498_RS0113430 or D498_RS0110610 or D498_RS0101835 or D498_RS0119450 or D498_RS0107775 or D498_RS0100380 or D498_RS0114745 or D498_RS0125405 or D498_RS0111535 or D498_RS0107455 or D498_RS0102730 or D498_RS0112285 or D498_RS0116025 or D498_RS0120140 or D498_RS0103465 or D498_RS0114310 or D498_RS0100930 or D498_RS0110435 or D498_RS0125750 or D498_RS0117610 or D498_RS0101815 or D498_RS0109270 or D498_RS0102185 | -
fatty-acid--CoA ligase (ANTEISO15) | ATP + Coenzyme A + Fatty acid (Anteiso-C15:0) ⇌ fa4coa,Anteiso-C15:0 CoA Anteisopentadecanoyl-CoA + AMP + Diphosphate | cytoplasm | 6.2.1.3 | D498_RS0114000 or D498_RS0103020 or D498_RS0119895 or D498_RS0123210 or D498_RS0102680 or D498_RS0119350 or D498_RS0100915 or D498_RS0113430 or D498_RS0110610 or D498_RS0117265 or D498_RS0111480 or D498_RS0111530 or D498_RS0113750 or D498_RS0103340 or D498_RS0119960 or D498_RS0114820 or D498_RS0103465 or D498_RS0112285 or D498_RS0120140 or D498_RS0116025 or D498_RS0107455 or D498_RS0102730 or D498_RS0125405 or D498_RS0111535 or D498_RS0114745 or D498_RS0100380 or D498_RS0107775 or D498_RS0101835 or D498_RS0119450 or D498_RS0102185 or D498_RS0109270 or D498_RS0101815 or D498_RS0125750 or D498_RS0117610 or D498_RS0110435 or D498_RS0100930 or D498_RS0114310 | -
fatty-acid--CoA ligase (ANTEISO17) | ATP + Coenzyme A + Fatty acid (Anteiso-C17:0) ⇌ fa12coa,Anteiso-C17:0 CoA Anteisoheptadecanoyl-CoA + AMP + Diphosphate | cytoplasm | 6.2.1.3 | D498_RS0103465 or D498_RS0102730 or D498_RS0107455 or D498_RS0120140 or D498_RS0116025 or D498_RS0112285 or D498_RS0114745 or D498_RS0125405 or D498_RS0111535 or D498_RS0107775 or D498_RS0119450 or D498_RS0101835 or D498_RS0100380 or D498_RS0109270 or D498_RS0102185 or D498_RS0101815 or D498_RS0110435 or D498_RS0117610 or D498_RS0125750 or D498_RS0114310 or D498_RS0100930 or D498_RS0123210 or D498_RS0119895 or D498_RS0103020 or D498_RS0114000 or D498_RS0102680 or D498_RS0100915 or D498_RS0119350 or D498_RS0117265 or D498_RS0113430 or D498_RS0110610 or D498_RS0113750 or D498_RS0111530 or D498_RS0111480 or D498_RS0103340 or D498_RS0114820 or D498_RS0119960 | -
fatty-acid--CoA ligase (ISO14) | ATP + Coenzyme A + Fatty acid (Iso-C14:0) ⇌ AMP + fa1coa,Iso-C14:0 CoA Isotetradecanoyl-CoA + Diphosphate | cytoplasm | 6.2.1.3 | D498_RS0100930 or D498_RS0114310 or D498_RS0125750 or D498_RS0117610 or D498_RS0110435 or D498_RS0101815 or D498_RS0102185 or D498_RS0109270 or D498_RS0100380 or D498_RS0101835 or D498_RS0119450 or D498_RS0107775 or D498_RS0125405 or D498_RS0111535 or D498_RS0114745 or D498_RS0112285 or D498_RS0120140 or D498_RS0116025 or D498_RS0107455 or D498_RS0102730 or D498_RS0103465 or D498_RS0119960 or D498_RS0114820 or D498_RS0103340 or D498_RS0111480 or D498_RS0113750 or D498_RS0111530 or D498_RS0110610 or D498_RS0113430 or D498_RS0117265 or D498_RS0119350 or D498_RS0100915 or D498_RS0102680 or D498_RS0114000 or D498_RS0103020 or D498_RS0119895 or D498_RS0123210 | -
fatty-acid--CoA ligase (ISO15) | ATP + Coenzyme A + Fatty acid (Iso-C15:0) ⇌ AMP + fa3coa,Iso-C15:0 CoA Isopentadecanoyl-CoA + Diphosphate | cytoplasm | 6.2.1.3 | D498_RS0103340 or D498_RS0114820 or D498_RS0119960 or D498_RS0117265 or D498_RS0110610 or D498_RS0113430 or D498_RS0113750 or D498_RS0111530 or D498_RS0111480 or D498_RS0100915 or D498_RS0119350 or D498_RS0123210 or D498_RS0119895 or D498_RS0103020 or D498_RS0114000 or D498_RS0102680 or D498_RS0110435 or D498_RS0117610 or D498_RS0125750 or D498_RS0114310 or D498_RS0100930 or D498_RS0109270 or D498_RS0102185 or D498_RS0101815 or D498_RS0114745 or D498_RS0125405 or D498_RS0111535 or D498_RS0107775 or D498_RS0119450 or D498_RS0101835 or D498_RS0100380 or D498_RS0103465 or D498_RS0102730 or D498_RS0107455 or D498_RS0120140 or D498_RS0116025 or D498_RS0112285 | -
fatty-acid--CoA ligase (ISO16) | ATP + Coenzyme A + Fatty acid (iso-C16:0) ⇌ AMP + fa6coa,Iso-C16:0 CoA Isohexadecanoyl-CoA + Diphosphate | cytoplasm | 6.2.1.3 | D498_RS0114820 or D498_RS0119960 or D498_RS0103340 or D498_RS0111480 or D498_RS0113750 or D498_RS0111530 or D498_RS0113430 or D498_RS0110610 or D498_RS0117265 or D498_RS0100915 or D498_RS0119350 or D498_RS0102680 or D498_RS0114000 or D498_RS0123210 or D498_RS0119895 or D498_RS0103020 or D498_RS0100930 or D498_RS0114310 or D498_RS0117610 or D498_RS0125750 or D498_RS0110435 or D498_RS0101815 or D498_RS0102185 or D498_RS0109270 or D498_RS0100380 or D498_RS0107775 or D498_RS0101835 or D498_RS0119450 or D498_RS0125405 or D498_RS0111535 or D498_RS0114745 or D498_RS0120140 or D498_RS0116025 or D498_RS0112285 or D498_RS0102730 or D498_RS0107455 or D498_RS0103465 | -
fatty-acid--CoA ligase (ISO17) | ATP + Coenzyme A + Fatty acid (Iso-C17:0) ⇌ AMP + fa11coa, Iso-C17:0 CoA Isoheptadecanoyl-CoA + Diphosphate | cytoplasm | 6.2.1.3 | D498_RS0102730 or D498_RS0107455 or D498_RS0120140 or D498_RS0116025 or D498_RS0112285 or D498_RS0103465 or D498_RS0107775 or D498_RS0119450 or D498_RS0101835 or D498_RS0100380 or D498_RS0114745 or D498_RS0125405 or D498_RS0111535 or D498_RS0101815 or D498_RS0109270 or D498_RS0102185 or D498_RS0114310 or D498_RS0100930 or D498_RS0110435 or D498_RS0117610 or D498_RS0125750 or D498_RS0102680 or D498_RS0119895 or D498_RS0123210 or D498_RS0103020 or D498_RS0114000 or D498_RS0100915 or D498_RS0119350 or D498_RS0113750 or D498_RS0111530 or D498_RS0111480 or D498_RS0117265 or D498_RS0113430 or D498_RS0110610 or D498_RS0114820 or D498_RS0119960 or D498_RS0103340 | -
3-hydroxyacyl-CoA dehydrogenase (acetoacetyl-CoA) | Acetoacetyl-CoA + proton + Nicotinamide adenine dinucleotide - reduced ⇌ (S)-3-hydroxybutanoyl-CoA(4-) + Nicotinamide adenine dinucleotide | cytoplasm | 1.1.1.35 | D498_RS0109010 and (D498_RS0108265 or D498_RS0108275 or D498_RS0123190 or D498_RS0109010) | -
3-hydroxyacyl-CoA dehydratase (3-hydroxybutanoyl-CoA) | (S)-3-hydroxybutanoyl-CoA(4-) ⇌ crotonoyl-CoA(4-) + Water | cytoplasm | 4.2.1.17 | D498_RS0124150 or D498_RS0108935 or D498_RS0125480 or D498_RS0116895 or D498_RS0102070 or D498_RS0106030 or D498_RS0108925 or D498_RS0109500 or D498_RS0102735 or D498_RS0100935 or D498_RS0121375 or D498_RS0112305 or D498_RS0109390 or D498_RS0124955 or D498_RS0125320 or D498_RS0118205 or D498_RS0102825 or D498_RS0114720 or D498_RS0121365 | -
3-hydroxyacyl-CoA dehydrogenase (3-oxohexanoyl-CoA) | 3-Oxohexanoyl-CoA + proton + Nicotinamide adenine dinucleotide - reduced ⇌ (S)-3-Hydroxyhexanoyl-CoA + Nicotinamide adenine dinucleotide | cytoplasm | 1.1.1.35 | D498_RS0109010 and (D498_RS0108265 or D498_RS0108275 or D498_RS0109010 or D498_RS0123190) | -
3-hydroxyacyl-CoA dehydrogenase (3-oxooctanoyl-CoA) | 3-Oxooctanoyl-CoA + proton + Nicotinamide adenine dinucleotide - reduced ⇌ (S)-3-Hydroxyoctanoyl-CoA + Nicotinamide adenine dinucleotide | cytoplasm | 1.1.1.35 | D498_RS0109010 and (D498_RS0108265 or D498_RS0108275 or D498_RS0109010 or D498_RS0123190) | -
3-hydroxyacyl-CoA dehydratase (3-hydroxyoctanoyl-CoA) | (S)-3-Hydroxyoctanoyl-CoA ⇌ Water + trans-Oct-2-enoyl-CoA | cytoplasm | 4.2.1.17 | D498_RS0125480 or D498_RS0116895 or D498_RS0108935 or D498_RS0106030 or D498_RS0108925 or D498_RS0102070 or D498_RS0124150 or D498_RS0112305 or D498_RS0109390 or D498_RS0121375 or D498_RS0100935 or D498_RS0114720 or D498_RS0121365 or D498_RS0124955 or D498_RS0125320 or D498_RS0118205 or D498_RS0102825 or D498_RS0109500 or D498_RS0102735 | -
acyl-CoA dehydrogenase (octanoyl-CoA), reversed | proton + Nicotinamide adenine dinucleotide - reduced + trans-Oct-2-enoyl-CoA → Nicotinamide adenine dinucleotide + Octanoyl-CoA (n-C8:0CoA) | cytoplasm | 1.3.8.7, 1.3.8.8 | D498_RS0100910 or D498_RS0101795 or D498_RS0116520 or D498_RS0119430 or D498_RS0119890 or D498_RS0107445 | -
3-hydroxyacyl-CoA dehydrogenase (3-oxodecanoyl-CoA) | 3-Oxodecanoyl-CoA + proton + Nicotinamide adenine dinucleotide - reduced ⇌ (S)-3-Hydroxydecanoyl-CoA + Nicotinamide adenine dinucleotide | cytoplasm | 1.1.1.35 | D498_RS0109010 and (D498_RS0123190 or D498_RS0109010 or D498_RS0108265 or D498_RS0108275) | -
3-hydroxyacyl-CoA dehydratase (3-hydroxydecanoyl-CoA) | (S)-3-Hydroxydecanoyl-CoA ⇌ trans-Dec-2-enoyl-CoA + Water | cytoplasm | 4.2.1.17 | D498_RS0112305 or D498_RS0109390 or D498_RS0100935 or D498_RS0121375 or D498_RS0114720 or D498_RS0121365 or D498_RS0118205 or D498_RS0125320 or D498_RS0124955 or D498_RS0102825 or D498_RS0102735 or D498_RS0109500 or D498_RS0125480 or D498_RS0116895 or D498_RS0108935 or D498_RS0106030 or D498_RS0108925 or D498_RS0102070 or D498_RS0124150 | -
acyl-CoA dehydrogenase (decanoyl-CoA), reversed | trans-Dec-2-enoyl-CoA + proton + Nicotinamide adenine dinucleotide - reduced → Decanoyl-CoA (n-C10:0CoA) + Nicotinamide adenine dinucleotide | cytoplasm | 1.3.8.7, 1.3.8.8 | D498_RS0116520 or D498_RS0100910 or D498_RS0101795 or D498_RS0119890 or D498_RS0107445 or D498_RS0119430 | -
3-hydroxyacyl-CoA dehydrogenase (3-oxododecanoyl-CoA) | 3-Oxododecanoyl-CoA + proton + Nicotinamide adenine dinucleotide - reduced ⇌ (S)-3-Hydroxydodecanoyl-CoA + Nicotinamide adenine dinucleotide | cytoplasm | 1.1.1.35 | (D498_RS0108275 or D498_RS0108265 or D498_RS0123190 or D498_RS0109010) and D498_RS0109010 | -
3-hydroxyacyl-CoA dehydratase (3-hydroxydodecanoyl-CoA) | (S)-3-Hydroxydodecanoyl-CoA ⇌ trans-Dodec-2-enoyl-CoA + Water | cytoplasm | 4.2.1.17 | D498_RS0124150 or D498_RS0108935 or D498_RS0116895 or D498_RS0125480 or D498_RS0102070 or D498_RS0106030 or D498_RS0108925 or D498_RS0109500 or D498_RS0102735 or D498_RS0121375 or D498_RS0100935 or D498_RS0109390 or D498_RS0112305 or D498_RS0102825 or D498_RS0125320 or D498_RS0124955 or D498_RS0118205 or D498_RS0121365 or D498_RS0114720 | -
acyl-CoA dehydrogenase (dodecanoyl-CoA), reversed | trans-Dodec-2-enoyl-CoA + proton + Nicotinamide adenine dinucleotide - reduced → Dodecanoyl-CoA (n-C12:0CoA) + Nicotinamide adenine dinucleotide | cytoplasm | 1.3.8.7, 1.3.8.8 | D498_RS0116520 or D498_RS0100910 or D498_RS0101795 or D498_RS0107445 or D498_RS0119890 or D498_RS0119430 | -
3-hydroxyacyl-CoA dehydrogenase (3-oxotetradecanoyl-CoA) | 3-Oxotetradecanoyl-CoA + proton + Nicotinamide adenine dinucleotide - reduced ⇌ (S)-3-Hydroxytetradecanoyl-CoA + Nicotinamide adenine dinucleotide | cytoplasm | 1.1.1.35 | D498_RS0109010 and (D498_RS0109010 or D498_RS0123190 or D498_RS0108265 or D498_RS0108275) | -
3-hydroxyacyl-CoA dehydratase (3-hydroxytetradecanoyl-CoA) | (S)-3-Hydroxytetradecanoyl-CoA ⇌ Water + trans-Tetradec-2-enoyl-CoA | cytoplasm | 4.2.1.17 | D498_RS0124150 or D498_RS0116895 or D498_RS0125480 or D498_RS0108935 or D498_RS0108925 or D498_RS0106030 or D498_RS0102070 or D498_RS0109500 or D498_RS0102735 or D498_RS0109390 or D498_RS0112305 or D498_RS0121375 or D498_RS0100935 or D498_RS0121365 or D498_RS0114720 or D498_RS0102825 or D498_RS0124955 or D498_RS0125320 or D498_RS0118205 | -
acyl-CoA dehydrogenase (tetradecanoyl-CoA), reversed | proton + Nicotinamide adenine dinucleotide - reduced + trans-Tetradec-2-enoyl-CoA → Nicotinamide adenine dinucleotide + Tetradecanoyl-CoA (n-C14:0CoA) | cytoplasm | 1.3.8.7, 1.3.8.8 | D498_RS0116520 or D498_RS0101795 or D498_RS0100910 or D498_RS0119890 or D498_RS0119430 or D498_RS0107445 | -
3-hydroxyacyl-CoA dehydrogenase (3-oxohexadecanoyl-CoA) | 3-oxopalmitoyl-CoA(4-) + proton + Nicotinamide adenine dinucleotide - reduced ⇌ (S)-3-Hydroxyhexadecanoyl-CoA + Nicotinamide adenine dinucleotide | cytoplasm | 1.1.1.35 | D498_RS0109010 and (D498_RS0108265 or D498_RS0108275 or D498_RS0123190 or D498_RS0109010) | -
3-hydroxyacyl-CoA dehydratase (3-hydroxyhexadecanoyl-CoA) | (S)-3-Hydroxyhexadecanoyl-CoA ⇌ Water + trans-Hexadec-2-enoyl-CoA | cytoplasm | 4.2.1.17 | D498_RS0106030 or D498_RS0108925 or D498_RS0102070 or D498_RS0116895 or D498_RS0125480 or D498_RS0108935 or D498_RS0124150 or D498_RS0121365 or D498_RS0114720 or D498_RS0102825 or D498_RS0125320 or D498_RS0124955 or D498_RS0118205 or D498_RS0109390 or D498_RS0112305 or D498_RS0121375 or D498_RS0100935 or D498_RS0102735 or D498_RS0109500 | -
acyl-CoA dehydrogenase (hexadecanoyl-CoA), irreversible | proton + trans-Hexadec-2-enoyl-CoA + Nicotinamide adenine dinucleotide - reduced → Nicotinamide adenine dinucleotide + Palmitoyl-CoA (n-C16:0CoA) | cytoplasm | 1.3.8.7, 1.3.8.8 | D498_RS0116520 or D498_RS0100910 or D498_RS0101795 or D498_RS0119890 or D498_RS0119430 or D498_RS0107445 | -
3-hydroxyadipyl-CoA dehydrogenase (NADH) | (3S)-3-Hydroxyadipyl-CoA + Nicotinamide adenine dinucleotide → proton + Nicotinamide adenine dinucleotide - reduced + 3-Oxoadipyl-CoA | cytoplasm | 1.1.1.35 | (D498_RS0108275 or D498_RS0108265 or D498_RS0123190 or D498_RS0109010) and D498_RS0109010 | -
beta-ketoacyl-ACP synthase | Acetyl-ACP + proton + Malonyl-[acyl-carrier protein] → acyl carrier protein + Acetoacetyl-ACP + Carbon dioxide | cytoplasm | 2.3.1.41 | (D498_RS0119870 or D498_RS0110440 or D498_RS0115280) and (D498_RS0114570 or D498_RS0114580 or D498_RS0102930 or D498_RS0113800) | -
3-oxoacyl-[acyl-carrier-protein] reductase (n-C4:0) | Acetoacetyl-ACP + proton + Nicotinamide adenine dinucleotide phosphate - reduced ⇌ (3R)-3-Hydroxyacyl-[acyl-carrier protein] + Nicotinamide adenine dinucleotide phosphate | cytoplasm | 1.1.1.100 | D498_RS0109355 or D498_RS0111345 or D498_RS0123360 or D498_RS0111850 or D498_RS0104990 or D498_RS0125705 or D498_RS0110925 or D498_RS0121300 or D498_RS0123355 or D498_RS0102130 or D498_RS0114590 or D498_RS0118135 or D498_RS0103290 | -

Subsystem: Fatty acid synthesis